One subsystem of 1236608.7 (emmamglass/PATHGENN), a genome-scale metabolic model of Moraxella catarrhalis BBH18: 7 reactions and 7 genes.
The model file names no subsystems; reactions are grouped by the subsystem or pathway that their identifiers have in BiGG, VMH, KEGG or MetaCyc, so a group may be only a fragment of its pathway.
Identifiers like cup:BKK80_32990 are KEGG genes, often of other species, which seem to stand in for this genome's matching genes.

reaction | equation | compartment | EC | gene rule | PMID
2-Aminomuconate Aminohydrolase | o-Aminomuconate + H2O -> 4-Oxalocrotonate + NH3 | cytosol | 3.5.99.5 | cup:BKK80_32990 | -
Hydorogen-peroxide:hydrogen-peroxide oxidoreductase | 2 3-Hydroxyanthranilate + 4 O2 -> 2 O2- + Cinnavalininate + 2 H2O2 + 2 H+ | cytosol | 1.11.1.21, 1.11.1.6 | mct:MCR_1464 | -
Indole Acetamide Hydrolase | Indole-3-acetamide + H2O -> Indoleacetate + NH3 | cytosol | 3.5.1.4 | lagg:B0E33_10030 or vei:Veis_0353 | -
3-Indoleacetonitrile aminohydrolase | 3-Indoleacetonitrile + 2 H2O <-> NH3 + Indoleacetate | cytosol | 3.5.5.1 | amc:MADE_1001325 | -
Indole-3-acetaldehyde:NAD+ oxidoreductase | Indoleacetaldehyde + H2O + NAD <-> NADH + 2 H+ + Indoleacetate | cytosol | 1.2.1.3 | sld:T261_0279 | -
2-Oxoadipate Dehydrogenase Complex | 2-Oxoadipate + NAD + CoA <-> Glutaryl-CoA + NADH + CO2 | cytosol | 1.2.4.2, 1.8.1.4, 2.3.1.61 | mct:MCR_0071 | -
5-Hydroxyindoleacetaldehyde:NAD+ oxidoreductase | 5-Hydroxyindoleacetaldehyde + H2O + NAD <-> 5-Hydroxyindoleacetate + NADH + 2 H+ | cytosol | 1.2.1.3 | sld:T261_0279 | -

Subsystem: Tryptophan metabolism